Path2Models BMID000000142531: Alanine, aspartate and glutamate metabolism
Organism: Alteromonas macleodii (strain English Channel 673)
30 reactions and 29 genes.
The model assigns no subsystems; reactions are grouped by the KEGG pathway of their KEGG reaction, so a group may be only a fragment of its pathway. Arrows are two-way because the pipeline did not curate directions.

1. 5-phosphoribosylamine:diphosphate phospho-alpha-D-ribosyltransferase (glutamate-amidating), EC 2.4.2.14
   H2O + L-glutamine zwitterion + 5-phosphoribosyl diphosphate <=> diphosphate(3-) + 5-phosphonato-D-ribosylaminium(1-) + L-glutamate  (intracellular)
   Genes: AMEC673_11965
   KEGG R01072

2. hydrogen-carbonate:L-glutamine amido-ligase (ADP-forming, carbamate-phosphorylating), EC 6.3.5.5
   H2O + 2 ATP + L-glutamine zwitterion + bicarbonate <=> 2 H(+) + carbamoyl phosphate(2-) + 2 ADP + L-glutamate + phosphate  (intracellular)
   Genes: AMEC673_06725 or AMEC673_06730
   KEGG R00575

3. carbamoyl-phosphate:L-aspartate carbamoyltransferase, EC 2.1.3.2
   H(+) + N-carbamoyl-L-aspartate(2-) + phosphate <=> carbamoyl phosphate(2-) + L-aspartate(1-)  (intracellular)
   Genes: AMEC673_01655
   KEGG R01397

4. IMP:L-aspartate ligase (GDP-forming), EC 6.3.4.4
   H(+) + IMP(2-) + L-aspartate(1-) + GTP <=> 2 H(+) + GDP(2-) + N(6)-(1,2-dicarboxylatoethyl)-AMP(4-) + phosphate  (intracellular)
   Genes: AMEC673_02195
   KEGG R01135

5. N6-(1,2-dicarboxyethyl)AMP AMP-lyase (fumarate-forming), EC 4.3.2.2
   AMP + fumarate(2-) <=> N(6)-(1,2-dicarboxylatoethyl)-AMP(4-)  (intracellular)
   Genes: AMEC673_08550
   KEGG R01083

6. N-Acetyl-L-aspartate amidohydrolase, EC 3.5.1.15
   H2O + N-acetyl-L-aspartate(2-) <=> acetate + L-aspartate(1-)  (intracellular)
   Genes: AMEC673_14410
   KEGG R00488

7. L-aspartate:L-glutamine amido-ligase (AMP-forming), EC 6.3.5.4
   H2O + ATP + L-glutamine zwitterion + L-aspartate(1-) <=> H(+) + diphosphate(3-) + AMP + L-asparagine zwitterion + L-glutamate  (intracellular)
   Genes: AMEC673_05770 or AMEC673_13470 or AMEC673_08640 or AMEC673_15095 or AMEC673_15100
   KEGG R00578

8. L-Asparagine amidohydrolase, EC 3.5.1.1, 3.5.1.38, 3.5.5.4
   NH4(+) + L-aspartate(1-) <=> L-asparagine zwitterion + H2O  (intracellular)
   Genes: AMEC673_08640 or AMEC673_05770 or AMEC673_13470
   KEGG R00485

9. L-aspartate:ammonia ligase (AMP-forming), EC 6.3.1.1, 6.3.5.4
   H(+) + diphosphate(3-) + AMP + L-asparagine zwitterion <=> NH4(+) + ATP + L-aspartate(1-)  (intracellular)
   Genes: AMEC673_05770 or AMEC673_08640 or AMEC673_13470
   KEGG R00483

10. aspartate racemase, EC 5.1.1.13
   D-aspartate(1-) <=> L-aspartate(1-)  (intracellular)
   Genes: AMEC673_19150
   KEGG R00491

11. L-Aspartic acid:oxygen oxidoreductase (deaminating), EC 1.4.3.15, 1.4.3.16, 1.4.3.2
   H2O + dioxygen + L-aspartate(1-) <=> NH4(+) + hydrogen peroxide + oxaloacetate  (intracellular)
   Genes: AMEC673_12845
   KEGG R00357

12. L-Alanine:NAD+ oxidoreductase (deaminating), EC 1.4.1.1
   H2O + L-alanine zwitterion + NAD(+) <=> H(+) + NADH(2-) + NH4(+) + pyruvate  (intracellular)
   Genes: AMEC673_10380 or AMEC673_09810 or AMEC673_11010
   KEGG R00396

13. Succinate-semialdehyde:NAD+ oxidoreductase, EC 1.2.1.16, 1.2.1.24
   2 H(+) + NADH(2-) + succinate(2-) <=> 4-oxobutanoate + H2O + NAD(+)  (intracellular)
   Genes: AMEC673_19000
   KEGG R00713

14. L-glutamate:NAD+ oxidoreductase (transaminating), EC 1.4.1.14
   H(+) + NADH(2-) + 2-oxoglutarate + L-glutamine zwitterion <=> NAD(+) + 2 L-glutamate  (intracellular)
   Genes: AMEC673_15095 or AMEC673_15100 or AMEC673_09025 or AMEC673_09880 or AMEC673_05770 or AMEC673_13470
   KEGG R00093

15. L-Alanine:2-oxoglutarate aminotransferase, EC 2.6.1.2
   pyruvate + L-glutamate <=> 2-oxoglutarate + L-alanine zwitterion  (intracellular)
   Genes: AMEC673_11010 or AMEC673_09810 or AMEC673_10380
   KEGG R00258

16. L-Glutamate:NADP+ oxidoreductase (transaminating), EC 1.4.1.13
   H(+) + 2-oxoglutarate + L-glutamine zwitterion + NADPH <=> NADP(+) + 2 L-glutamate  (intracellular)
   Genes: AMEC673_15095 or AMEC673_15100 or AMEC673_09025 or AMEC673_09880 or AMEC673_05770 or AMEC673_13470
   KEGG R00114

17. L-glutamate:NAD+ oxidoreductase (deaminating), EC 1.4.1.2, 1.4.1.3, 1.4.1.4
   H2O + NAD(+) + L-glutamate <=> H(+) + NADH(2-) + NH4(+) + 2-oxoglutarate  (intracellular)
   Genes: AMEC673_09880 or AMEC673_09025 or AMEC673_15095 or AMEC673_15100
   KEGG R00243

18. L-Glutamate:NADP+ oxidoreductase (deaminating), EC 1.4.1.13, 1.4.1.2, 1.4.1.3, 1.4.1.4
   H2O + NADP(+) + L-glutamate <=> H(+) + NH4(+) + 2-oxoglutarate + NADPH  (intracellular)
   Genes: AMEC673_09025 or AMEC673_09880 or AMEC673_15095 or AMEC673_15100
   KEGG R00248

19. L-Aspartate:2-oxoglutarate aminotransferase, EC 2.6.1.1
   oxaloacetate + L-glutamate <=> 2-oxoglutarate + L-aspartate(1-)  (intracellular)
   Genes: AMEC673_11010
   KEGG R00355

20. L-Citrulline:L-aspartate ligase (AMP-forming), EC 6.3.4.5
   H(+) + diphosphate(3-) + AMP + (N(omega)-L-arginino)succinate(1-) <=> L-citrulline zwitterion + ATP + L-aspartate(1-)  (intracellular)
   Genes: AMEC673_01865
   KEGG R01954

21. L-alanine:oxaloacetate aminotransferase, EC 2.6.1.12
   pyruvate + L-aspartate(1-) <=> L-alanine zwitterion + oxaloacetate  (intracellular)
   Genes: AMEC673_09810 or AMEC673_10380 or AMEC673_11010
   KEGG R00400

22. L-Alanine:glyoxylate aminotransferase, EC 2.6.1.44
   pyruvate + glycine <=> L-alanine zwitterion + glyoxylate  (intracellular)
   Genes: AMEC673_09810 or AMEC673_10380 or AMEC673_11010
   KEGG R00369

23. L-Glutamate:ammonia ligase (ADP-forming), EC 6.3.1.2
   H(+) + L-glutamine zwitterion + ADP + phosphate <=> NH4(+) + ATP + L-glutamate  (intracellular)
   Genes: AMEC673_15320 or AMEC673_13340
   KEGG R00253

24. L-glutamate 1-carboxy-lyase (4-aminobutanoate-forming), EC 4.1.1.15, 4.1.1.19
   H(+) + L-glutamate <=> CO(2) + 4-aminobutanoate  (intracellular)
   Genes: AMEC673_17480
   KEGG R00261

25. L-Glutamine amidohydrolase, EC 1.4.1.13, 1.4.7.1, 3.5.1.2, 3.5.1.38, 4.3.3.6, 6.3.5.4, 6.3.5.5
   H2O + L-glutamine zwitterion <=> NH4(+) + L-glutamate  (intracellular)
   Genes: AMEC673_13340 or AMEC673_15320
   KEGG R00256

26. (S)-1-pyrroline-5-carboxylate:NAD+ oxidoreductase, EC 1.5.1.-, 1.5.1.12
   2 H2O + (S)-1-pyrroline-5-carboxylate + NAD(+) <=> H(+) + NADH(2-) + L-glutamate  (intracellular)
   Genes: AMEC673_02650
   KEGG R00707

27. (S)-1-pyrroline-5-carboxylate:NADP+ oxidoreductase, EC 1.5.1.12
   2 H2O + (S)-1-pyrroline-5-carboxylate + NADP(+) <=> H(+) + NADPH + L-glutamate  (intracellular)
   Genes: AMEC673_02650
   KEGG R00708

28. L-glutamine:D-fructose-6-phosphate isomerase (deaminating), EC 2.6.1.16
   L-glutamine zwitterion + beta-D-fructofuranose 6-phosphate(2-) <=> 2-ammonio-2-deoxy-D-glucopyranose 6-phosphate(1-) + L-glutamate  (intracellular)
   Genes: AMEC673_14180 or AMEC673_18515 or AMEC673_10145
   KEGG R00768

29. Succinate-semialdehyde:NADP+ oxidoreductase, EC 1.2.1.16, 1.2.1.79
   2 H(+) + succinate(2-) + NADPH <=> 4-oxobutanoate + H2O + NADP(+)  (intracellular)
   Genes: AMEC673_19000
   KEGG R00714

30. 2-(Nomega-L-arginino)succinate arginine-lyase (fumarate-forming), EC 4.3.2.1
   L-argininium(1+) + fumarate(2-) <=> (N(omega)-L-arginino)succinate(1-)  (intracellular)
   Genes: AMEC673_01860
   KEGG R01086

Genes: AMEC673_11965, AMEC673_08550, AMEC673_02195, AMEC673_06725, AMEC673_06730, AMEC673_01655, AMEC673_14410, AMEC673_05770, AMEC673_13470, AMEC673_08640, AMEC673_15095, AMEC673_15100, AMEC673_19150, AMEC673_12845, AMEC673_01865, AMEC673_01860, AMEC673_09810, AMEC673_10380, AMEC673_11010, AMEC673_19000, AMEC673_09025, AMEC673_09880, AMEC673_17480, AMEC673_15320, AMEC673_13340, AMEC673_02650, AMEC673_14180, AMEC673_18515, AMEC673_10145